Vitamin A metabolism in Escherichia coli 8 0569
Subsystem of AGORA2 Escherichia coli 8 0569, a genome-scale metabolic model of Escherichia coli 8 0569, version 2.01. It holds 6 reactions and 11 genes.

1. Retinol Dehydrogenase (All-Trans), EC 1.1.1.1, 1.1.1.105
   NAD+ + All-trans-Retinol <=> H+ + NADH + All-trans-Retinal  (cytosol)
   Genes: BC17_RS04150 or WP_001058802.1 or BC17_RS00895 or BC17_RS15910 or BC17_RS14795 or WP_000741518.1 or WP_001472660.1

2. Retinal Dehydrogenase, EC 1.2.1.36
   H2O + NAD+ + All-trans-Retinal => 2 H+ + NADH + all-trans-retinoate  (cytosol)
   Genes: BC17_RS15095

3. Retinol Isomerase (11-Cis), EC 5.2.1.7
   All-trans-Retinol <=> 11-cis-retinol  (cytosol)
   Genes: WP_001216325.1

4. Long-Chain-Alcohol O-Fatty-Acyltransferase, EC 2.3.1.75, 2.3.1.76, 2.3.1.135
   Palmitoyl-CoA (n-C16:0CoA) + 11-cis-retinol <=> 11-Cis-Retinyl-Palmitate + CoA  (cytosol)
   Genes: WP_000086722.1 or BC17_RS10910

5. Acyl-CoA:retinol O-acyltransferase
   Acyl coenzyme A + All-trans-Retinol <=> Retinyl Ester + CoA + H+  (cytosol)
   Genes: WP_000086722.1 or BC17_RS10910

6. retinal:NAD+ oxidoreductase
   9-cis-Retinal + H2O + NAD+ <=> 9-cis-retinoate + 2 H+ + NADH  (cytosol)
   Genes: BC17_RS15095